Chloroalkane and chloroalkene degradation - Neisseria meningitidis H44/76 (serogroup B)
KEGG pathway nmh00625
Organism: Neisseria meningitidis H44/76 (serogroup B) (Prokaryotes > Bacteria > Betaproteobacteria > Neisseria)
Derived from the reference map by orthology, which does not show that the pathway is active here.
Class: Metabolism > Xenobiotics biodegradation and metabolism

[Reactions]
* trans-3-Chloro-2-propene-1-ol => trans-3-Chloroallyl aldehyde. trans-3-Chloro-2-propene-1-ol + NAD+ <=> trans-3-Chloroallyl aldehyde + NADH + H+ (R05233, EC 1.1.1.1). Catalysed by S-(hydroxymethyl)glutathione dehydrogenase / alcohol dehydrogenase: NMBH4476_0910; alcohol dehydrogenase, propanol-preferring: NMBH4476_1644.
* cis-3-Chloro-2-propene-1-ol => cis-3-Chloroallyl aldehyde. cis-3-Chloro-2-propene-1-ol + NAD+ <=> cis-3-Chloroallyl aldehyde + NADH + H+ (R05234, EC 1.1.1.1). Catalysed by S-(hydroxymethyl)glutathione dehydrogenase / alcohol dehydrogenase: NMBH4476_0910; alcohol dehydrogenase, propanol-preferring: NMBH4476_1644.
